243273.25 (emmamglass/PATHGENN): Exchange and demand reactions
Organism: Mycoplasmoides genitalium G37
55 reactions.

Boundary reactions, extracellular, both ways: Ca2+; Riboflavin; L-Tyrosine; L-Threonine; L-Proline; Fe2+; PQQH2; L-Phenylalanine; Malonate; Oxaloacetate; PAN; Deoxycytidine; Nitrate; L-Asparagine; L-Methionine; Pyridoxol; D-Fructose; Oxalate; L-Tryptophan; Phosphate; Trithionate; Co2+; L-Histidine; K+; Folate; Mg; Nicotinamide; Na+; Cl-; L-Valine; L-Leucine; L-Cysteine; L-Alanine; Deoxyadenosine; 2-Oxoglutarate; Mn2+; Thiamin; Citrulline; Sulfate; BIOT; Ubiquinol-8; H2O; H+; GLCN; Nitrite; L-Arginine; L-Aspartate; L-Glutamine; L-Glutamate; Glycine; L-Isoleucine; L-Lysine; L-Serine; D-Glucose.

Boundary reactions, cytosol, leaves the system: Biomass.